Metabolic pathways - Alicyclobacillus dauci (part 4 of 7)
KEGG pathway adau01100
Organism: Alicyclobacillus dauci (Prokaryotes > Bacteria > Bacilli > Alicyclobacillus)
Genes are placed on KEGG's reference pathway by orthology. The organism may not use every step.

[Thiamine biosynthesis, prokaryotes, AIR (+ DXP/tyrosine) => TMP/TPP (module M00127, partly present)]
9. Thiamin monophosphate <=> Thiamin diphosphate. ATP + Thiamin monophosphate <=> ADP + Thiamin diphosphate (R00617, EC 2.7.4.16). Catalysed by thiamine-monophosphate kinase: thiL (NZD86_21255).

[Menaquinone biosynthesis, chorismate (+ polyprenyl-PP) => menaquinol (module M00116, partly present)]
1. Chorismate <=> Isochorismate. Reaction R01717. No gene is listed for this step.
2. Isochorismate <=> 2-Succinyl-5-enolpyruvyl-6-hydroxy-3-cyclohexene-1-carboxylate. Reaction R08165. No gene is listed for this step.
3. 2-Succinyl-5-enolpyruvyl-6-hydroxy-3-cyclohexene-1-carboxylate <=> (1R,6R)-6-Hydroxy-2-succinylcyclohexa-2,4-diene-1-carboxylate. 2-Succinyl-5-enolpyruvyl-6-hydroxy-3-cyclohexene-1-carboxylate <=> (1R,6R)-6-Hydroxy-2-succinylcyclohexa-2,4-diene-1-carboxylate + Pyruvate (R08166, EC 4.2.99.20). Catalysed by 2-succinyl-6-hydroxy-2,4-cyclohexadiene-1-carboxylate synthase: menH (NZD86_10100).
4. (1R,6R)-6-Hydroxy-2-succinylcyclohexa-2,4-diene-1-carboxylate <=> 2-Succinylbenzoate. 2-Succinylbenzoate + H2O <=> (1R,6R)-6-Hydroxy-2-succinylcyclohexa-2,4-diene-1-carboxylate (R04031, EC 4.2.1.113). Catalysed by o-succinylbenzoate synthase: menC (NZD86_05745), menC (NZD86_20780).
5. 2-Succinylbenzoate <=> 2-Succinylbenzoyl-CoA. ATP + 2-Succinylbenzoate + CoA <=> AMP + Diphosphate + 2-Succinylbenzoyl-CoA (R04030, EC 6.2.1.26). Catalysed by o-succinylbenzoate---CoA ligase: NZD86_10085.
6. 2-Succinylbenzoyl-CoA <=> 1,4-Dihydroxy-2-naphthoyl-CoA. 2-Succinylbenzoyl-CoA <=> 1,4-Dihydroxy-2-naphthoyl-CoA + H2O (R07263, EC 4.1.3.36). Catalysed by naphthoate synthase: menB (NZD86_10080), menB (NZD86_19035).
7. 1,4-Dihydroxy-2-naphthoyl-CoA <=> 1,4-Dihydroxy-2-naphthoate. 1,4-Dihydroxy-2-naphthoyl-CoA + H2O <=> 1,4-Dihydroxy-2-naphthoate + CoA (R07262, EC 3.1.2.28). Catalysed by 1,4-dihydroxy-2-naphthoyl-CoA hydrolase: NZD86_15925.
8. 1,4-Dihydroxy-2-naphthoate + all-trans-Polyprenyl diphosphate <=> Demethylmenaquinol. all-trans-Polyprenyl diphosphate + 1,4-Dihydroxy-2-naphthoate <=> Demethylmenaquinol + Diphosphate + CO2 (R10757, EC 2.5.1.74). Catalysed by 1,4-dihydroxy-2-naphthoate polyprenyltransferase: NZD86_10075.
9. Demethylmenaquinol <=> Menaquinol. Demethylmenaquinol + S-Adenosyl-L-methionine <=> Menaquinol + S-Adenosyl-L-homocysteine (R09736, EC 2.1.1.163). Catalysed by demethylmenaquinone methyltransferase / 2-methoxy-6-polyprenyl-1,4-benzoquinol methylase: NZD86_12285.

[Cobalamin biosynthesis, cobyrinate a,c-diamide => cobalamin (module M00122, partly present)]
1. Cob(II)yrinate a,c diamide <=> Adenosyl cobyrinate a,c diamide. 2 ATP + 2 Cob(II)yrinate a,c diamide + [Reduced NADPH---hemoprotein reductase] <=> 2 Triphosphate + 2 Adenosyl cobyrinate a,c diamide + [Oxidized NADPH---hemoprotein reductase] (R12184, EC 2.5.1.17). Catalysed by cob(I)alamin adenosyltransferase: NZD86_09635, NZD86_10315.
2. Adenosyl cobyrinate a,c diamide <=> Adenosyl cobyrinate hexaamide. Adenosyl cobyrinate a,c diamide + 4 L-Glutamine + 4 ATP + 4 H2O <=> Adenosyl cobyrinate hexaamide + 4 L-Glutamate + 4 Orthophosphate + 4 ADP (R05225, EC 6.3.5.10). Catalysed by adenosylcobyric acid synthase: NZD86_01440.
3. Adenosyl cobyrinate hexaamide <=> Adenosyl cobinamide. ATP + Adenosyl cobyrinate hexaamide + (R)-1-Aminopropan-2-ol <=> ADP + Orthophosphate + Adenosyl cobinamide (R07302, EC 6.3.1.10). Catalysed by adenosylcobinamide-phosphate synthase: cbiB (NZD86_18140).
4. Adenosyl cobinamide <=> Adenosyl cobinamide phosphate. Adenosyl cobinamide + ATP <=> Adenosyl cobinamide phosphate + ADP (R05221, EC 2.7.1.156). Catalysed by adenosylcobinamide kinase / adenosylcobinamide-phosphate guanylyltransferase: cobU (NZD86_09655). Alternatively: Adenosyl cobinamide + GTP <=> Adenosyl cobinamide phosphate + GDP (R06558, EC 2.7.1.156). Catalysed by adenosylcobinamide kinase / adenosylcobinamide-phosphate guanylyltransferase: cobU.
Alternative to steps 3-4: Adenosyl cobyrinate hexaamide <=> Adenosyl cobinamide phosphate. Adenosyl cobyrinate hexaamide + D-1-Aminopropan-2-ol O-phosphate + ATP <=> Adenosyl cobinamide phosphate + ADP + Orthophosphate (R06529, EC 6.3.1.10). Catalysed by adenosylcobinamide-phosphate synthase: cbiB.
5. Adenosyl cobinamide phosphate <=> Adenosine-GDP-cobinamide. Adenosyl cobinamide phosphate + GTP <=> Adenosine-GDP-cobinamide + Diphosphate (R05222, EC 2.7.7.62). Catalysed by adenosylcobinamide kinase / adenosylcobinamide-phosphate guanylyltransferase: cobU.
6. New starting compound: Dimethylbenzimidazole <=> N1-(5-Phospho-alpha-D-ribosyl)-5,6-dimethylbenzimidazole. Reaction R04148. No gene is listed for this step.
7. N1-(5-Phospho-alpha-D-ribosyl)-5,6-dimethylbenzimidazole <=> alpha-Ribazole. Reaction R04594. No gene is listed for this step.
8. Adenosine-GDP-cobinamide + alpha-Ribazole <=> Cobamide coenzyme. Reaction R05223. No gene is listed for this step.

[Siroheme biosynthesis, glutamyl-tRNA => siroheme (module M00846, partly present)]
1. L-Glutamyl-tRNA(Glu) <=> (S)-4-Amino-5-oxopentanoate. Reaction R04109 (hemA), as in step 2 of module M00121.
2. (S)-4-Amino-5-oxopentanoate <=> 5-Aminolevulinate. Reaction R02272 (NZD86_08440, hemL), as in step 3 of module M00121.
3. 5-Aminolevulinate <=> Porphobilinogen. Reaction R00036 (hemB), as in step 4 of module M00121.
4. Porphobilinogen <=> Hydroxymethylbilane. Reaction R00084 (hemC), as in step 5 of module M00121.
5. Hydroxymethylbilane <=> Uroporphyrinogen III. Reaction R03165 (NZD86_20940, cobA), as in step 6 of module M00121.
6. Uroporphyrinogen III <=> Precorrin 2. 2 S-Adenosyl-L-methionine + Uroporphyrinogen III <=> 2 S-Adenosyl-L-homocysteine + Precorrin 2 (R03194, EC 2.1.1.107). Catalysed by uroporphyrinogen III methyltransferase / synthase: cobA.
7. Precorrin 2 <=> Sirohydrochlorin. Precorrin 2 + NAD+ <=> Sirohydrochlorin + NADH + H+ (R03947, EC 1.3.1.76). Catalysed by precorrin-2 dehydrogenase: NZD86_04730.
8. Sirohydrochlorin <=> Siroheme. Reaction R02864. No gene is listed for this step.

[Methylcitrate cycle (module M00982, partly present)]
1. Oxaloacetate + Propanoyl-CoA <=> 2-Methylcitrate. 2-Methylcitrate + CoA <=> Propanoyl-CoA + Oxaloacetate + H2O (R00931, EC 2.3.3.5). Catalysed by 2-methylcitrate synthase: NZD86_06820.
2. 2-Methylcitrate <=> 2-Methyl-trans-aconitate. Reaction R11263. No gene is listed for this step.
3. 2-Methyl-trans-aconitate <=> (Z)-But-2-ene-1,2,3-tricarboxylate. Reaction R11264. No gene is listed for this step.
4. (Z)-But-2-ene-1,2,3-tricarboxylate <=> (2S,3R)-3-Hydroxybutane-1,2,3-tricarboxylate. (2S,3R)-3-Hydroxybutane-1,2,3-tricarboxylate <=> (Z)-But-2-ene-1,2,3-tricarboxylate + H2O (R04425, EC 4.2.1.99). Catalysed by aconitate hydratase A / 2-methylisocitrate dehydratase: acnA.
5. (2S,3R)-3-Hydroxybutane-1,2,3-tricarboxylate <=> Succinate. (2S,3R)-3-Hydroxybutane-1,2,3-tricarboxylate <=> Pyruvate + Succinate (R00409, EC 4.1.3.30). Catalysed by isocitrate/methylisocitrate lyase: aceA.
6. Succinate <=> Fumarate. Reaction R02164 (sdhA, sdhB, NZD86_10805), as in step 8 of module M00009.
7. Fumarate <=> (S)-Malate. Reaction R01082 (NZD86_19560, NZD86_16245), as in step 9 of module M00009.
8. (S)-Malate <=> Oxaloacetate. Reaction R00342 (mdh, NZD86_08385), as in step 10 of module M00009. Alternatively: Reaction R00361 (NZD86_05135), as in step 10 of module M00009.

[De novo pyrimidine biosynthesis, glutamine (+ PRPP) => UMP (module M00051, partly present)]
1. L-Glutamine <=> Carbamoyl phosphate. 2 ATP + L-Glutamine + HCO3- + H2O <=> 2 ADP + Orthophosphate + L-Glutamate + Carbamoyl phosphate (R00575, EC 6.3.5.5). Catalysed by carbamoyl-phosphate synthase large subunit: carB (NZD86_14560); carbamoyl-phosphate synthase small subunit: carA (NZD86_14565).
2. Carbamoyl phosphate <=> N-Carbamoyl-L-aspartate. Carbamoyl phosphate + L-Aspartate <=> Orthophosphate + N-Carbamoyl-L-aspartate (R01397, EC 2.1.3.2). Catalysed by aspartate carbamoyltransferase catalytic subunit: pyrB (NZD86_14575).
3. N-Carbamoyl-L-aspartate <=> (S)-Dihydroorotate. (S)-Dihydroorotate + H2O <=> N-Carbamoyl-L-aspartate (R01993, EC 3.5.2.3). Catalysed by dihydroorotase: NZD86_14570.
4. (S)-Dihydroorotate <=> Orotate. (S)-Dihydroorotate + Quinone <=> Orotate + Hydroquinone (R01868, EC 1.3.5.2). Catalysed by dihydroorotate dehydrogenase: NZD86_16350.
5. Orotate + 5-Phospho-alpha-D-ribose 1-diphosphate <=> Orotidine 5'-phosphate. Orotidine 5'-phosphate + Diphosphate <=> Orotate + 5-Phospho-alpha-D-ribose 1-diphosphate (R01870, EC 2.4.2.10). Catalysed by orotate phosphoribosyltransferase: pyrE (NZD86_14550).
6. Orotidine 5'-phosphate <=> UMP. Orotidine 5'-phosphate <=> UMP + CO2 (R00965, EC 4.1.1.23). Catalysed by orotidine-5'-phosphate decarboxylase: pyrF (NZD86_14555).

[Shikimate pathway, phosphoenolpyruvate + erythrose-4P => chorismate (module M00022, partly present)]
1. Phosphoenolpyruvate + D-Erythrose 4-phosphate <=> 2-Dehydro-3-deoxy-D-arabino-heptonate 7-phosphate. Phosphoenolpyruvate + D-Erythrose 4-phosphate + H2O <=> 2-Dehydro-3-deoxy-D-arabino-heptonate 7-phosphate + Orthophosphate (R01826, EC 2.5.1.54). Catalysed by 3-deoxy-7-phosphoheptulonate synthase: aroF (NZD86_04965), aroF (NZD86_12450).
2. 2-Dehydro-3-deoxy-D-arabino-heptonate 7-phosphate <=> 3-Dehydroquinate. 2-Dehydro-3-deoxy-D-arabino-heptonate 7-phosphate <=> 3-Dehydroquinate + Orthophosphate (R03083, EC 4.2.3.4). Catalysed by 3-dehydroquinate synthase: aroB (NZD86_12410).
3. 3-Dehydroquinate <=> 3-Dehydroshikimate. 3-Dehydroquinate <=> 3-Dehydroshikimate + H2O (R03084, EC 4.2.1.10). Catalysed by 3-dehydroquinate dehydratase II: aroQ (NZD86_11175).
4. 3-Dehydroshikimate <=> Shikimate. Reaction R02413. No gene is listed for this step.
5. Shikimate <=> Shikimate 3-phosphate. ATP + Shikimate <=> ADP + Shikimate 3-phosphate (R02412, EC 2.7.1.71). Catalysed by shikimate kinase: NZD86_11135.
6. Shikimate 3-phosphate <=> 5-O-(1-Carboxyvinyl)-3-phosphoshikimate. Reaction R03460. No gene is listed for this step.
7. 5-O-(1-Carboxyvinyl)-3-phosphoshikimate <=> Chorismate. 5-O-(1-Carboxyvinyl)-3-phosphoshikimate <=> Chorismate + Orthophosphate (R01714, EC 4.2.3.5). Catalysed by chorismate synthase: aroC (NZD86_12405).

[Semi-phosphorylative Entner-Doudoroff pathway, gluconate => glycerate-3P (module M00308, partly present)]
1. D-Gluconic acid <=> 2-Dehydro-3-deoxy-D-gluconate. Reaction R01538. No gene is listed for this step.
2. 2-Dehydro-3-deoxy-D-gluconate <=> 2-Dehydro-3-deoxy-6-phospho-D-gluconate. ATP + 2-Dehydro-3-deoxy-D-gluconate <=> ADP + 2-Dehydro-3-deoxy-6-phospho-D-gluconate (R01541, EC 2.7.1.45). Catalysed by 2-dehydro-3-deoxygluconokinase: NZD86_05960.
3. 2-Dehydro-3-deoxy-6-phospho-D-gluconate <=> D-Glyceraldehyde 3-phosphate + Pyruvate (R05605, EC 4.1.2.14). Catalysed by 2-dehydro-3-deoxyphosphogluconate aldolase / (4S)-4-hydroxy-2-oxoglutarate aldolase: NZD86_05985.
4. D-Glyceraldehyde 3-phosphate <=> 3-Phospho-D-glyceroyl phosphate. Reaction R01061 (gap), as in step 6 of module M00001. Alternatively: Reaction R01063 (gap), as in step 6 of module M00001.
5. 3-Phospho-D-glyceroyl phosphate <=> 3-Phospho-D-glycerate. Reaction R01512 (NZD86_19510), as in step 7 of module M00001.

[Arginine biosynthesis, glutamate => acetylcitrulline => arginine (module M00845, partly present)]
1. L-Glutamate <=> N-Acetyl-L-glutamate. Acetyl-CoA + L-Glutamate <=> CoA + N-Acetyl-L-glutamate (R00259, EC 2.3.1.1). Catalysed by amino-acid N-acetyltransferase: NZD86_14870; glutamate N-acetyltransferase / amino-acid N-acetyltransferase: argJ (NZD86_01250).
2. N-Acetyl-L-glutamate <=> N-Acetyl-L-glutamate 5-phosphate. Reaction R02649. No gene is listed for this step.
3. N-Acetyl-L-glutamate 5-phosphate <=> N-Acetyl-L-glutamate 5-semialdehyde. N-Acetyl-L-glutamate 5-semialdehyde + Orthophosphate + NADP+ <=> N-Acetyl-L-glutamate 5-phosphate + NADPH + H+ (R03443, EC 1.2.1.38). Catalysed by N-acetyl-gamma-glutamyl-phosphate reductase: argC (NZD86_14885).
4. N-Acetyl-L-glutamate 5-semialdehyde <=> N-Acetylornithine. N-Acetylornithine + 2-Oxoglutarate <=> N-Acetyl-L-glutamate 5-semialdehyde + L-Glutamate (R02283, EC 2.6.1.11). Catalysed by acetylornithine/N-succinyldiaminopimelate aminotransferase: NZD86_14875.
5. N-Acetylornithine + Carbamoyl phosphate <=> N-Acetyl-L-citrulline. Reaction R07245. No gene is listed for this step.
6. N-Acetyl-L-citrulline <=> L-Citrulline. Reaction R09107. No gene is listed for this step.
7. L-Citrulline + L-Aspartate <=> N-(L-Arginino)succinate. Reaction R01954 (NZD86_14855), as in step 2 of module M00844.
8. N-(L-Arginino)succinate <=> L-Arginine + Fumarate. Reaction R01086 (argH), as in step 3 of module M00844.

[Pyrimidine deoxyribonucleotide biosynthesis, UDP => dTTP (module M00938, partly present)]
1. UDP <=> dUDP. Reaction R02018 (NZD86_10330, NZD86_18820, NZD86_23200, NZD86_18815, NZD86_23205), as in step 7 of module M00053.
2. dUDP <=> dUTP. Reaction R02331 (ndk), as in step 8 of module M00053.
3. dUTP <=> dUMP. dUTP + H2O <=> dUMP + Diphosphate (R02100, EC 3.6.1.23). Catalysed by dUTP diphosphatase: dut (NZD86_13730).
4. dUMP <=> dTMP. Reaction R02101 or R06613. No gene is listed for this step.
5. dTMP <=> dTDP. ATP + dTMP <=> ADP + dTDP (R02094, EC 2.7.4.9). Catalysed by dTMP kinase: tmk (NZD86_01820).
6. dTDP <=> dTTP. ATP + dTDP <=> ADP + dTTP (R02093, EC 2.7.4.6). Catalysed by nucleoside-diphosphate kinase: ndk.

[Leucine degradation, leucine => acetoacetate + acetyl-CoA (module M00036, partly present)]
1. L-Leucine <=> 4-Methyl-2-oxopentanoate. L-Leucine + 2-Oxoglutarate <=> 4-Methyl-2-oxopentanoate + L-Glutamate (R01090, EC 2.6.1.42). Catalysed by branched-chain amino acid aminotransferase: ilvE, NZD86_13235.
2. 4-Methyl-2-oxopentanoate + Enzyme N6-(lipoyl)lysine => [Dihydrolipoyllysine-residue (2-methylpropanoyl)transferase] S-(3-methylbutanoyl)dihydrolipoyllysine. Reaction R07601 then R07602. No gene is listed for this step.
3. [Dihydrolipoyllysine-residue (2-methylpropanoyl)transferase] S-(3-methylbutanoyl)dihydrolipoyllysine <=> 3-Methylbutanoyl-CoA + Enzyme N6-(dihydrolipoyl)lysine. Reaction R04097. No gene is listed for this step.
4. Enzyme N6-(dihydrolipoyl)lysine <=> Enzyme N6-(lipoyl)lysine. Reaction R07618 (lpdA), as in step 6 of module M00009.
5. From the product of step 3: 3-Methylbutanoyl-CoA <=> 3-Methylcrotonyl-CoA. 3-Methylbutanoyl-CoA + FAD <=> 3-Methylcrotonyl-CoA + FADH2 (R04095, EC 1.3.8.7). Catalysed by acyl-CoA dehydrogenase: NZD86_00740, NZD86_02780, NZD86_18065, NZD86_18470.
6. 3-Methylcrotonyl-CoA <=> 3-Methylglutaconyl-CoA. Reaction R04138. No gene is listed for this step.
7. 3-Methylglutaconyl-CoA <=> (S)-3-Hydroxy-3-methylglutaryl-CoA. Reaction R02085. No gene is listed for this step.
8. (S)-3-Hydroxy-3-methylglutaryl-CoA <=> Acetoacetate. (S)-3-Hydroxy-3-methylglutaryl-CoA <=> Acetyl-CoA + Acetoacetate (R01360, EC 4.1.3.4). Catalysed by hydroxymethylglutaryl-CoA lyase: NZD86_00455, NZD86_00730, NZD86_05180, NZD86_21985.

[Tryptophan metabolism, tryptophan => kynurenine => 2-aminomuconate (module M00038, partly present)]
1. L-Tryptophan <=> L-Formylkynurenine. L-Tryptophan + Oxygen <=> L-Formylkynurenine (R00678, EC 1.13.11.11). Catalysed by tryptophan 2,3-dioxygenase: kynA (NZD86_22655).
2. L-Formylkynurenine <=> L-Kynurenine. L-Formylkynurenine + H2O <=> Formate + L-Kynurenine (R01959, EC 3.5.1.9). Catalysed by arylformamidase: NZD86_04170.
3. L-Kynurenine <=> 3-Hydroxy-L-kynurenine. Reaction R01960. No gene is listed for this step.
4. 3-Hydroxy-L-kynurenine <=> 3-Hydroxyanthranilate. 3-Hydroxy-L-kynurenine + H2O <=> 3-Hydroxyanthranilate + L-Alanine (R02668, EC 3.7.1.3). Catalysed by kynureninase: kynU (NZD86_17375).
5. 3-Hydroxyanthranilate <=> 2-Amino-3-carboxymuconate semialdehyde. Reaction R02665. No gene is listed for this step.
6. 2-Amino-3-carboxymuconate semialdehyde <=> 2-Aminomuconate semialdehyde. Reaction R04323. No gene is listed for this step.
7. 2-Aminomuconate semialdehyde <=> 2-Aminomuconate. 2-Aminomuconate semialdehyde + NAD+ + H2O <=> 2-Aminomuconate + H+ + NADH (R03889, EC 1.2.1.32). Catalysed by aminomuconate-semialdehyde/2-hydroxymuconate-6-semialdehyde dehydrogenase: NZD86_06120.

[Galacturonate degradation, bacteria, galacturonate => pyruvate + glyceraldehyde-3P (module M00631, partly present)]
1. D-Galacturonate <=> D-Tagaturonate. Reaction R01983. No gene is listed for this step.
2. D-Tagaturonate <=> D-Altronate. D-Altronate + NAD+ <=> D-Tagaturonate + NADH + H+ (R02555, EC 1.1.1.58). Catalysed by tagaturonate reductase: NZD86_06035.
3. D-Altronate <=> 2-Dehydro-3-deoxy-D-gluconate. D-Altronate <=> 2-Dehydro-3-deoxy-D-gluconate + H2O (R01540, EC 4.2.1.7). Catalysed by altronate hydrolase: NZD86_06020; altronate dehydratase small subunit: NZD86_13075; altronate dehydratase large subunit: NZD86_13080.
4. 2-Dehydro-3-deoxy-D-gluconate <=> 2-Dehydro-3-deoxy-6-phospho-D-gluconate. Reaction R01541 (NZD86_05960), as in step 2 of module M00308.
5. 2-Dehydro-3-deoxy-6-phospho-D-gluconate <=> Pyruvate + D-Glyceraldehyde 3-phosphate. Reaction R05605 (NZD86_05985), as in step 3 of module M00308.

[Coenzyme M biosynthesis (module M00358, partly present)]
1. Phosphoenolpyruvate <=> (2R)-O-Phospho-3-sulfolactate. (2R)-O-Phospho-3-sulfolactate <=> Sulfite + Phosphoenolpyruvate (R07476, EC 4.4.1.19). Catalysed by phosphosulfolactate synthase: NZD86_14595.
2. (2R)-O-Phospho-3-sulfolactate <=> (2R)-3-Sulfolactate. (2R)-O-Phospho-3-sulfolactate + H2O <=> (2R)-3-Sulfolactate + Orthophosphate (R05789, EC 3.1.3.71). Catalysed by 2-phosphosulfolactate phosphatase: NZD86_17030.
3. (2R)-3-Sulfolactate <=> 3-Sulfopyruvate. (2R)-3-Sulfolactate + NAD+ <=> 3-Sulfopyruvate + NADH + H+ (R07136, EC 1.1.1.37). Catalysed by malate dehydrogenase: mdh, NZD86_08385.
4. 3-Sulfopyruvate <=> Sulfoacetaldehyde. Reaction R05774. No gene is listed for this step.
5. Sulfoacetaldehyde <=> Coenzyme M. Reaction R09153. No gene is listed for this step.

[C1-unit interconversion, prokaryotes (module M00140, partly present)]
1. Tetrahydrofolate <=> 5,10-Methylenetetrahydrofolate. 5,10-Methylenetetrahydrofolate + Glycine + H2O <=> Tetrahydrofolate + L-Serine (R00945, EC 2.1.2.1). Catalysed by glycine hydroxymethyltransferase: NZD86_22340.
2. 5,10-Methylenetetrahydrofolate <=> 5,10-Methenyltetrahydrofolate. 5,10-Methylenetetrahydrofolate + NADP+ <=> 5,10-Methenyltetrahydrofolate + NADPH (R01220, EC 1.5.1.5). Catalysed by methylenetetrahydrofolate dehydrogenase (NADP+) / methenyltetrahydrofolate cyclohydrolase: NZD86_11270, NZD86_22615.
3. 5,10-Methenyltetrahydrofolate <=> 10-Formyltetrahydrofolate. 5,10-Methenyltetrahydrofolate + H2O <=> 10-Formyltetrahydrofolate + H+ (R01655, EC 3.5.4.9). Catalysed by methylenetetrahydrofolate dehydrogenase (NADP+) / methenyltetrahydrofolate cyclohydrolase: NZD86_11270, NZD86_22615.
4. 10-Formyltetrahydrofolate <=> Tetrahydrofolate. Reaction R00943. No gene is listed for this step.

[Isoleucine biosynthesis, pyruvate => 2-oxobutanoate (module M00535, partly present)]
1. Pyruvate <=> (R)-2-Methylmalate. Reaction R07399. No gene is listed for this step.
2. (R)-2-Methylmalate <=> 2-Methylmaleate. (R)-2-Methylmalate <=> 2-Methylmaleate + H2O (R03896, EC 4.2.1.35). Catalysed by 3-isopropylmalate/(R)-2-methylmalate dehydratase large subunit: leuC; 3-isopropylmalate/(R)-2-methylmalate dehydratase small subunit: leuD.
3. 2-Methylmaleate <=> D-erythro-3-Methylmalate. 2-Methylmaleate + H2O <=> D-erythro-3-Methylmalate (R03898, EC 4.2.1.35). Catalysed by 3-isopropylmalate/(R)-2-methylmalate dehydratase large subunit: leuC; 3-isopropylmalate/(R)-2-methylmalate dehydratase small subunit: leuD.
4. D-erythro-3-Methylmalate <=> 2-Oxobutanoate. 2-Oxobutanoate + CO2 + NADH + H+ <=> D-erythro-3-Methylmalate + NAD+ (R00994, EC 1.1.1.85). Catalysed by 3-isopropylmalate dehydrogenase: leuB.

[Benzoate degradation, cyclohexanecarboxylic acid =>pimeloyl-CoA (module M00540, partly present)]
1. Cyclohexane-1-carboxylate <=> Cyclohexane-1-carbonyl-CoA. Cyclohexane-1-carboxylate + CoA + ATP <=> Cyclohexane-1-carbonyl-CoA + AMP + Diphosphate (R05620, EC 6.2.1.-). Catalysed by cyclohexanecarboxylate-CoA ligase: NZD86_04975, NZD86_19025.
2. Cyclohexane-1-carbonyl-CoA <=> Cyclohex-1-ene-1-carbonyl-CoA. Cyclohexane-1-carbonyl-CoA + Acceptor <=> Cyclohex-1-ene-1-carbonyl-CoA + Reduced acceptor (R05619, EC 1.3.-.-). Catalysed by cyclohexanecarboxyl-CoA dehydrogenase: NZD86_19040.
3. Cyclohex-1-ene-1-carbonyl-CoA <=> 2-Hydroxycyclohexane-1-carbonyl-CoA. Reaction R05600. No gene is listed for this step.
4. 2-Hydroxycyclohexane-1-carbonyl-CoA <=> 2-Oxocyclohexane-1-carbonyl-CoA. 2-Hydroxycyclohexane-1-carbonyl-CoA + NAD+ <=> 2-Oxocyclohexane-1-carbonyl-CoA + NADH + H+ (R05582, EC 1.1.1.-). Catalysed by 2-hydroxycyclohexanecarboxyl-CoA dehydrogenase: NZD86_19030.
5. 2-Oxocyclohexane-1-carbonyl-CoA <=> Pimeloyl-CoA. Reaction R05592. No gene is listed for this step.

[Betaine degradation, bacteria, betaine => pyruvate (module M00975, partly present)]
1. Betaine <=> N,N-Dimethylglycine. Reaction R13016. No gene is listed for this step.
2. N,N-Dimethylglycine <=> Sarcosine. Reaction R01564 or R01565 or R13028. No gene is listed for this step.
3. Sarcosine <=> Glycine. Sarcosine + H2O + Oxygen <=> Glycine + Formaldehyde + Hydrogen peroxide (R00610, EC 1.5.3.1). Catalysed by sarcosine oxidase: solA (NZD86_13090).
4. Glycine <=> L-Serine. Reaction R00945 (NZD86_22340), as in step 1 of module M00140.
5. L-Serine <=> Pyruvate. L-Serine <=> Pyruvate + Ammonia (R00220, EC 4.3.1.17, 4.3.1.19). Catalysed by L-serine dehydratase: sdaAB (NZD86_19045), sdaAA (NZD86_19050); threonine dehydratase: ilvA (NZD86_10760).

[Guanine ribonucleotide degradation, GMP => Urate (module M00959, partly present)]
1. GMP <=> Guanosine. GMP + H2O <=> Guanosine + Orthophosphate (R01227, EC 3.1.3.5). Catalysed by 5'/3'-nucleotidase: surE (NZD86_12565).
2. Guanosine <=> Guanine. Guanosine + Orthophosphate <=> Guanine + alpha-D-Ribose 1-phosphate (R02147, EC 2.4.2.1). Catalysed by purine-nucleoside phosphorylase: deoD (NZD86_22595).
3. Guanine <=> Xanthine. Reaction R01676. No gene is listed for this step.
4. Xanthine <=> Urate. Xanthine + NAD+ + H2O <=> Urate + NADH + H+ (R02103, EC 1.17.1.4). Catalysed by xanthine dehydrogenase molybdenum-binding subunit: NZD86_09740.

[Sulfoquinovosyldiacylglycerol (SQDG) biosynthesis, glucose-1P => SQDG (module M01048, partly present)]
1. D-Glucose 1-phosphate <=> UDP-glucose. Reaction R00289 (galU), as in step 3 of module M00549.
2. UDP-glucose <=> UDP-6-sulfoquinovose. UDP-glucose + Sulfite <=> UDP-6-sulfoquinovose + H2O (R05775, EC 3.13.1.1). Catalysed by UDP-sulfoquinovose synthase: NZD86_14430.
3. UDP-6-sulfoquinovose + 1,2-Diacyl-sn-glycerol <=> Sulfoquinovosyldiacylglycerol. UDP-6-sulfoquinovose + 1,2-Diacyl-sn-glycerol <=> Sulfoquinovosyldiacylglycerol + UDP (R06867). Catalysed by sulfoquinovosyltransferase: NZD86_14425.

[Serine biosynthesis, glycerate-3P => serine (module M00020, partly present)]
1. 3-Phospho-D-glycerate <=> 3-Phosphonooxypyruvate. 3-Phospho-D-glycerate + NAD+ <=> 3-Phosphonooxypyruvate + NADH + H+ (R01513, EC 1.1.1.95). Catalysed by D-3-phosphoglycerate dehydrogenase / 2-oxoglutarate reductase: serA (NZD86_14840).
2. 3-Phosphonooxypyruvate <=> O-Phospho-L-serine. O-Phospho-L-serine + 2-Oxoglutarate <=> 3-Phosphonooxypyruvate + L-Glutamate (R04173, EC 2.6.1.52). Catalysed by phosphoserine aminotransferase: serC (NZD86_14835).
3. O-Phospho-L-serine <=> L-Serine. Reaction R00582. No gene is listed for this step.

[CDP-Abe biosynthesis, Glc-1P => CDP-Abe (module M01030, partly present)]
1. D-Glucose 1-phosphate <=> CDP-glucose. CTP + D-Glucose 1-phosphate <=> Diphosphate + CDP-glucose (R00956, EC 2.7.7.33). Catalysed by glucose-1-phosphate cytidylyltransferase: rfbF (NZD86_04050).
2. CDP-glucose <=> CDP-4-dehydro-6-deoxy-D-glucose. CDP-glucose <=> CDP-4-dehydro-6-deoxy-D-glucose + H2O (R02426, EC 4.2.1.45). Catalysed by CDP-glucose 4,6-dehydratase: rfbG (NZD86_04055).
3. CDP-4-dehydro-6-deoxy-D-glucose <=> CDP-4-dehydro-3,6-dideoxy-D-glucose. Reaction R03391 or R03392. No gene is listed for this step.
4. CDP-4-dehydro-3,6-dideoxy-D-glucose <=> CDP-abequose. Reaction R08711. No gene is listed for this step.

[dTDP-6-deoxy-L-Tal biosynthesis, Glc-1P => dTDP-6-deoxy-L-Tal (module M01022, partly present)]
1. D-Glucose 1-phosphate <=> dTDP-glucose. Reaction R02328. No gene is listed for this step.
2. dTDP-glucose <=> dTDP-4-oxo-6-deoxy-D-glucose. dTDP-glucose <=> dTDP-4-oxo-6-deoxy-D-glucose + H2O (R06513, EC 4.2.1.46). Catalysed by dTDP-glucose 4,6-dehydratase: rfbB (NZD86_10680).
3. dTDP-4-oxo-6-deoxy-D-glucose <=> dTDP-4-dehydro-beta-L-rhamnose (R06514, EC 5.1.3.13). Catalysed by dTDP-4-dehydrorhamnose 3,5-epimerase: rfbC (NZD86_04065).
4. dTDP-4-dehydro-beta-L-rhamnose <=> dTDP-6-deoxy-beta-L-talose. Reaction R10190 or R02776. No gene is listed for this step.

[Further reactions]
Propanoyl-CoA <=> (S)-Methylmalonyl-CoA. ATP + Propanoyl-CoA + HCO3- <=> ADP + Orthophosphate + (S)-Methylmalonyl-CoA (R01859, EC 6.4.1.3). Catalysed by propionyl-CoA carboxylase beta subunit: NZD86_11500.
(R)-Methylmalonyl-CoA <=> Succinyl-CoA (R00833, EC 5.4.99.2). Catalysed by methylmalonyl-CoA mutase, N-terminal domain: NZD86_11490.
3-Oxo-OPC8-CoA <=> OPC6-CoA. OPC6-CoA + Acetyl-CoA <=> CoA + 3-Oxo-OPC8-CoA (R07891, EC 2.3.1.16). Catalysed by acetyl-CoA acyltransferase: NZD86_18455, NZD86_04400, NZD86_16080.
3-Oxo-OPC6-CoA <=> OPC4-CoA. OPC4-CoA + Acetyl-CoA <=> CoA + 3-Oxo-OPC6-CoA (R07895, EC 2.3.1.16). Catalysed by acetyl-CoA acyltransferase: NZD86_18455, NZD86_04400, NZD86_16080.
3-Oxo-OPC4-CoA <=> (+)-7-Isojasmonic acid CoA. (+)-7-Isojasmonic acid CoA + Acetyl-CoA <=> CoA + 3-Oxo-OPC4-CoA (R07899, EC 2.3.1.16). Catalysed by acetyl-CoA acyltransferase: NZD86_18455, NZD86_04400, NZD86_16080.
2-Oxoglutarate <=> L-Glutamate. L-Glutamate + NADP+ + H2O <=> 2-Oxoglutarate + Ammonia + NADPH + H+ (R00248, EC 1.4.1.13). Catalysed by glutamate synthase (NADPH) large chain: NZD86_14865.
Cobyrinate <=> Cob(II)yrinate a,c diamide. Cobyrinate + 2 L-Glutamine + 2 ATP + 2 H2O <=> Cob(II)yrinate a,c diamide + 2 L-Glutamate + 2 ADP + 2 Orthophosphate (R05815, EC 6.3.5.11). Catalysed by cobyrinic acid a,c-diamide synthase: NZD86_01435.
trans-Anhydromevalonate 5-phosphate <=> Isopentenyl phosphate. trans-Anhydromevalonate 5-phosphate <=> Isopentenyl phosphate + CO2 (R12895, EC 4.1.1.126). Catalysed by flavin prenyltransferase: NZD86_00420, NZD86_05805, NZD86_15415.
5-Oxopentanoate <=> Glutarate. 5-Oxopentanoate + NAD+ + H2O <=> Glutarate + NADH + H+ (R02401, EC 1.2.1.20). Catalysed by succinate-semialdehyde dehydrogenase / glutarate-semialdehyde dehydrogenase: NZD86_12755.
Hydrogenobyrinate <=> Hydrogenobyrinate a,c diamide. Hydrogenobyrinate + 2 L-Glutamine + 2 ATP + 2 H2O <=> Hydrogenobyrinate a,c diamide + 2 Orthophosphate + 2 L-Glutamate + 2 ADP (R05224, EC 6.3.5.9). Catalysed by cobyrinic acid a,c-diamide synthase: NZD86_01435.
Hydroxypyruvate <=> D-Glycerate. D-Glycerate + NAD+ <=> Hydroxypyruvate + NADH + H+ (R01388, EC 1.1.1.81). Catalysed by glyoxylate/hydroxypyruvate/2-ketogluconate reductase: NZD86_07785.
D-Glycerate <=> 2-Phospho-D-glycerate. D-Glycerate + ATP <=> 2-Phospho-D-glycerate + ADP (R08572, EC 2.7.1.165). Catalysed by glycerate 2-kinase: NZD86_04605.
2-Phosphoglycolate <=> Glycolate. 2-Phosphoglycolate + H2O <=> Glycolate + Orthophosphate (R01334, EC 3.1.3.18). Catalysed by phosphoglycolate phosphatase: NZD86_16580.
Glycolate + Oxygen <=> Glyoxylate + Hydrogen peroxide (R00475, EC 1.1.3.15). Catalysed by glycolate dehydrogenase FAD-linked subunit: NZD86_01080, NZD86_12975; glycolate dehydrogenase iron-sulfur subunit: NZD86_01085, NZD86_12980.
Hydroxypyruvate <=> D-Glycerate. D-Glycerate + NADP+ <=> Hydroxypyruvate + NADPH + H+ (R01392, EC 1.1.1.79, 1.1.1.81). Catalysed by glyoxylate/hydroxypyruvate/2-ketogluconate reductase: NZD86_07785.
4-Hydroxy-3-polyprenylbenzoate <=> 2-Polyprenylphenol. 2-Polyprenylphenol + CO2 <=> 4-Hydroxy-3-polyprenylbenzoate (R04985, EC 4.1.1.98). Catalysed by flavin prenyltransferase: NZD86_00420, NZD86_05805, NZD86_15415.
2-Methoxy-6-all-trans-polyprenyl-1,4-benzoquinol <=> 5-Methoxy-2-methyl-3-(all-trans-polyprenyl)benzene-1,4-diol. S-Adenosyl-L-methionine + 2-Methoxy-6-all-trans-polyprenyl-1,4-benzoquinol <=> S-Adenosyl-L-homocysteine + 5-Methoxy-2-methyl-3-(all-trans-polyprenyl)benzene-1,4-diol (R09737, EC 2.1.1.201). Catalysed by demethylmenaquinone methyltransferase / 2-methoxy-6-polyprenyl-1,4-benzoquinol methylase: NZD86_12285.
Xylitol <=> D-Xylulose. Xylitol + NAD+ <=> D-Xylulose + NADH + H+ (R01896, EC 1.1.1.14). Catalysed by L-iditol 2-dehydrogenase: NZD86_05540, NZD86_05580, NZD86_05605.
D-Xylulose <=> D-Xylulose 5-phosphate. ATP + D-Xylulose <=> ADP + D-Xylulose 5-phosphate (R01639, EC 2.7.1.17). Catalysed by xylulokinase: xylB (NZD86_05615), xylB (NZD86_13140).
4-Methylbenzyl alcohol <=> p-Tolualdehyde. 4-Methylbenzyl alcohol + NAD+ <=> p-Tolualdehyde + NADH + H+ (R05282, EC 1.1.1.90). Catalysed by aryl-alcohol dehydrogenase: NZD86_03195.
2-Methylbenzyl alcohol <=> 2-Methylbenzaldehyde. 2-Methylbenzyl alcohol + NAD+ <=> 2-Methylbenzaldehyde + NADH + H+ (R05348, EC 1.1.1.90). Catalysed by aryl-alcohol dehydrogenase: NZD86_03195.
3-Methylbenzyl alcohol <=> 3-Methylbenzaldehyde. 3-Methylbenzyl alcohol + NAD+ <=> 3-Methylbenzaldehyde + NADH + H+ (R05347, EC 1.1.1.90). Catalysed by aryl-alcohol dehydrogenase: NZD86_03195.
Phenylacetic acid <=> Phenylacetyl-CoA. ATP + Phenylacetic acid + CoA <=> AMP + Diphosphate + Phenylacetyl-CoA (R02539, EC 6.2.1.30). Catalysed by phenylacetate-CoA ligase: NZD86_12705.
Phenylacetyl-CoA <=> 2-(1,2-Epoxy-1,2-dihydrophenyl)acetyl-CoA. Phenylacetyl-CoA + Oxygen + NADPH + H+ <=> 2-(1,2-Epoxy-1,2-dihydrophenyl)acetyl-CoA + H2O + NADP+ (R09838, EC 1.14.13.149). Catalysed by ring-1,2-phenylacetyl-CoA epoxidase subunit PaaA: paaA (NZD86_12685); ring-1,2-phenylacetyl-CoA epoxidase subunit PaaD: paaJ (NZD86_12700).
2-(1,2-Epoxy-1,2-dihydrophenyl)acetyl-CoA <=> 2-Oxepin-2(3H)-ylideneacetyl-CoA (R09837, EC 5.3.3.18). Catalysed by 2-(1,2-epoxy-1,2-dihydrophenyl)acetyl-CoA isomerase: NZD86_12715, NZD86_13355.
3-Oxo-5,6-dehydrosuberyl-CoA <=> 5-Carboxy-2-pentenoyl-CoA. 3-Oxo-5,6-dehydrosuberyl-CoA + CoA <=> 5-Carboxy-2-pentenoyl-CoA + Acetyl-CoA (R09839, EC 2.3.1.223). Catalysed by 2-(1,2-epoxy-1,2-dihydrophenyl)acetyl-CoA isomerase: NZD86_12715, NZD86_13355.
(3S)-3-Hydroxyadipyl-CoA <=> 3-Oxoadipyl-CoA. (3S)-3-Hydroxyadipyl-CoA + NAD+ <=> 3-Oxoadipyl-CoA + NADH + H+ (R06941, EC 1.1.1.157). Catalysed by 3-hydroxybutyryl-CoA dehydrogenase: NZD86_05895, NZD86_08380, NZD86_18955, NZD86_22470.
